Cardiolipin Biosynthesis CL(10:0/i-13:0/i-14:0/21:0) (PW182587)

Organism: Homo sapiens
Category: Metabolic

Summary:
Cardiolipin (CL) is an important component of the inner mitochondrial membrane where it constitutes about 20% of the total lipid composition. It is essential for the optimal function of numerous enzymes that are involved in mitochondrial energy metabolism (Wikipedia). Cardiolipin biosynthesis occurs mainly in the mitochondria, but there also exists an alternative synthesis route for CDP-diacylglycerol that takes place in the endoplasmic reticulum. This second route may supplement this pathway. All membrane-localized enzymes are coloured dark green in the image. First, dihydroxyacetone phosphate (or glycerone phosphate) from glycolysis is used by the cytosolic enzyme glycerol-3-phosphate dehydrogenase [NAD(+)] to synthesize sn-glycerol 3-phosphate. Second, the mitochondrial outer membrane enzyme glycerol-3-phosphate acyltransferase esterifies an acyl-group to the sn-1 position of sn-glycerol 3-phosphate to form 1-acyl-sn-glycerol 3-phosphate (lysophosphatidic acid or LPA). Third, the enzyme 1-acyl-sn-glycerol-3-phosphate acyltransferase converts LPA into phosphatidic acid (PA or 1,2-diacyl-sn-glycerol 3-phosphate) by esterifying an acyl-group to the sn-2 position of the glycerol backbone. PA is then transferred to the inner mitochondrial membrane to continue cardiolipin synthesis. Fourth, magnesium-dependent phosphatidate cytidylyltransferase catalyzes the conversion of PA into CDP-diacylglycerol. Fifth, CDP-diacylglycerol--glycerol-3-phosphate 3-phosphatidyltransferase synthesizes phosphatidylglycerophosphate (PGP). Sixth, phosphatidylglycerophosphatase and protein-tyrosine phosphatase dephosphorylates PGP to form phosphatidylglycerol (PG). Last, cardiolipin synthase catalyzes the synthesis of cardiolipin by transferring a phosphatidyl group from a second CDP-diacylglycerol to PG. It requires a divalent metal cation cofactor.

Reactions among these elements:
1. Dihydroxyacetone phosphate + NADH => Glycerol 3-phosphate + NAD; catalyst: Glycerol-3-phosphate dehydrogenase [NAD(+)], cytoplasmic (GPD1)
2. Decanoyl-CoA + Glycerol 3-phosphate => Coenzyme A + LysoPA(10:0/0:0); catalyst: Glycerol-3-phosphate acyltransferase (GPAM), glycerol-3-phosphate acyltransferase
3. LysoPA(10:0/0:0) + Isotridecanoyl-CoA => Coenzyme A + PA(10:0/i-13:0); catalyst: 1-Acyl-sn-glycerol-3-phosphate acyltransferase epsilon

Proteins:
Glycerol-3-phosphate dehydrogenase [NAD(+)], cytoplasmic (GPD1, P21695); 1-Acyl-sn-glycerol-3-phosphate acyltransferase epsilon (AGPAT5, Q9NUQ2); Phosphatidate cytidylyltransferase 2 (CDS2, O95674); CDP-diacylglycerol--glycerol-3-phosphate 3-phosphatidyltransferase, mitochondrial (PGS1, Q32NB8); Phosphatidylglycerophosphatase and protein-tyrosine phosphatase 1 (PTPMT1, Q8WUK0); Cardiolipin synthase (CRLS1, Q9UJA2); Glycerol-3-phosphate acyltransferase

Genes in the diagram:
GPAM

Metabolites:
Coenzyme A; Cytidine monophosphate; Cytidine triphosphate; Decanoyl-CoA; Dihydroxyacetone phosphate; Glycerol 3-phosphate; Hydrogen Ion; Isotridecanoyl-CoA; LysoPA(10:0/0:0); NAD; NADH; PA(10:0/i-13:0); PG(16:0/16:0); Phosphate; Pyrophosphate; Water

References:
PMID 16678169, PMID 21173190, PMID 22409430, PMID 16460752